Arginine Biosynthesis in Thermotoga maritima MSB8
Subsystem of iLJ478 (SBRG/bigg_models_data), a genome-scale metabolic model of Thermotoga maritima MSB8. It holds 8 reactions and 7 genes.

- N2-Acetyl-L-ornithine + 2-Oxoglutarate ⇌ N-Acetyl-L-glutamate 5-semialdehyde + L-Glutamate in the cytosol. acetylornithine transaminase (EC 2.6.1.11), encoded by TM_1785.
- N-Acetyl-L-glutamate 5-semialdehyde + NADP+ + Phosphate ⇌ N-Acetyl-L-glutamyl 5-phosphate + H+ + NADPH in the cytosol. N-acetyl-g-glutamyl-phosphate reductase (EC 1.2.1.38), encoded by TM_1782.
- Acetyl-CoA + L-Glutamate → N-Acetyl-L-glutamate + CoA + H+ in the cytosol. N-acetylglutamate synthase (EC 2.3.1.1), encoded by TM_1783.
- N-Acetyl-L-glutamate + ATP → N-Acetyl-L-glutamyl 5-phosphate + ADP in the cytosol. acetylglutamate kinase (EC 2.7.2.8), encoded by TM_1784.
- N2-Acetyl-L-ornithine + L-Glutamate ⇌ N-Acetyl-L-glutamate + Ornithine in the cytosol. ornithine transacetylase (EC 2.3.1.35), encoded by TM_1783.
- Carbamoyl phosphate + Ornithine ⇌ L-Citrulline + H+ + Phosphate in the cytosol. ornithine carbamoyltransferase (EC 2.1.3.3), encoded by TM_1097.
- L-Aspartate + ATP + L-Citrulline ⇌ AMP + N(omega)-(L-Arginino)succinate + H+ + Diphosphate in the cytosol. argininosuccinate synthase, reversible, encoded by TM_1780.
- N(omega)-(L-Arginino)succinate ⇌ L-Arginine + Fumarate in the cytosol. argininosuccinate lyase (EC 4.3.2.1), encoded by TM_1781.

Genes: TM_1784, TM_1783, TM_1785, TM_1782, TM_1781, TM_1780, TM_1097